Metabolic pathways - Christiangramia sp. OXR-203
KEGG pathway chrn01100
Organism: Christiangramia sp. OXR-203 (Prokaryotes > Bacteria > Bacteroidota > Christiangramia)
The steps and any description are KEGG's general ones. This genome's genes are matched to them by orthology.
Only part of this genome's gene assignments is listed here.
Class: Pathway map

[Lipoic acid biosynthesis, plants and bacteria, octanoyl-ACP => dihydrolipoyl-E2/H (module M00881, complete in this genome)]
Step 1: Octanoyl-[acp] <=> [Lipoyl-carrier protein E2]-N6-octanoyl-L-lysine. Reaction R12427.
Step 2: [Lipoyl-carrier protein E2]-N6-octanoyl-L-lysine <=> Enzyme N6-(dihydrolipoyl)lysine. [Lipoyl-carrier protein E2]-N6-octanoyl-L-lysine + [Fe-S] cluster scaffold protein carrying a [4Fe-4S]2+ cluster + 2 S-Adenosyl-L-methionine + 2 Reduced [2Fe-2S] ferredoxin + 8 H+ <=> Enzyme N6-(dihydrolipoyl)lysine + [Fe-S] cluster scaffold protein + 2 Hydrogen sulfide + 4 Fe2+ + 2 L-Methionine + 2 5'-Deoxyadenosine + 2 Oxidized [2Fe-2S] ferredoxin (R12423, EC 2.8.1.8). Catalysed by lipoyl synthase: lipA (T8I65_03340).
Step 3: From the substrate of step 1: Octanoyl-[acp] <=> [Glycine cleavage system H]-N6-octanoyl-L-lysine. Reaction R12428.
Step 4: [Glycine cleavage system H]-N6-octanoyl-L-lysine <=> Dihydrolipoylprotein. [Glycine cleavage system H]-N6-octanoyl-L-lysine + [Fe-S] cluster scaffold protein carrying a [4Fe-4S]2+ cluster + 2 S-Adenosyl-L-methionine + 2 Reduced [2Fe-2S] ferredoxin + 8 H+ <=> Dihydrolipoylprotein + [Fe-S] cluster scaffold protein + 2 Hydrogen sulfide + 4 Fe2+ + 2 L-Methionine + 2 5'-Deoxyadenosine + 2 Oxidized [2Fe-2S] ferredoxin (R12424, EC 2.8.1.8). Catalysed by lipoyl synthase: lipA.

[Glycine cleavage system (module M00621, partly present)]
Step 1: Glycine + Lipoylprotein <=> [Protein]-S8-aminomethyldihydrolipoyllysine + CO2. Reaction R03425.
Step 2: [Protein]-S8-aminomethyldihydrolipoyllysine + Tetrahydrofolate <=> Dihydrolipoylprotein + 5,10-Methylenetetrahydrofolate + Ammonia (R04125, EC 2.1.2.10). Catalysed by glycine cleavage system T protein (aminomethyltransferase): gcvT (T8I65_08585).
Step 3: Dihydrolipoylprotein <=> Lipoylprotein. Dihydrolipoylprotein + NAD+ <=> Lipoylprotein + NADH + H+ (R03815, EC 1.8.1.4). Catalysed by dihydrolipoyl dehydrogenase: lpdA (T8I65_05110), lpdA (T8I65_06855).
Step 4: From the substrate of step 2: Glycine + Tetrahydrofolate <=> Ammonia + 5,10-Methylenetetrahydrofolate. Glycine + Tetrahydrofolate + NAD+ <=> 5,10-Methylenetetrahydrofolate + Ammonia + CO2 + NADH + H+ (R01221, EC 1.4.1.27). Catalysed by dihydrolipoyl dehydrogenase: lpdA; glycine cleavage system T protein (aminomethyltransferase): gcvT.

[Methionine degradation (module M00035, partly present)]
Step 1: L-Methionine <=> S-Adenosyl-L-methionine. Orthophosphate + Diphosphate + S-Adenosyl-L-methionine <=> ATP + L-Methionine + H2O (R00177, EC 2.5.1.6). Catalysed by S-adenosylmethionine synthetase: metK (T8I65_13075).
Step 2: S-Adenosyl-L-methionine <=> S-Adenosyl-L-homocysteine. Reaction R04858.
Step 3: S-Adenosyl-L-homocysteine <=> L-Homocysteine. S-Adenosyl-L-homocysteine + H2O <=> Adenosine + L-Homocysteine (R00192, EC 3.13.2.1). Catalysed by adenosylhomocysteinase: ahcY (T8I65_01750).
Step 4: L-Serine + L-Homocysteine <=> L-Cystathionine. Reaction R01290.

[Further reactions]
  Acetyl-[acyl-carrier protein] + Malonyl-[acyl-carrier protein] <=> Acetoacetyl-[acp]. Acetyl-[acyl-carrier protein] + Malonyl-[acyl-carrier protein] <=> Acetoacetyl-[acp] + CO2 + Acyl-carrier protein (R04355, EC 2.3.1.179). Catalysed by 3-oxoacyl-[acyl-carrier-protein] synthase II: fabF (T8I65_00065).
  Butyryl-[acp] + Malonyl-[acyl-carrier protein] <=> 3-Oxohexanoyl-[acp]. Butyryl-[acp] + Malonyl-[acyl-carrier protein] <=> 3-Oxohexanoyl-[acp] + CO2 + Acyl-carrier protein (R04952, EC 2.3.1.179). Catalysed by 3-oxoacyl-[acyl-carrier-protein] synthase II: fabF.
  Hexanoyl-[acp] + Malonyl-[acyl-carrier protein] <=> 3-Oxooctanoyl-[acp]. Hexanoyl-[acp] + Malonyl-[acyl-carrier protein] <=> 3-Oxooctanoyl-[acp] + CO2 + Acyl-carrier protein (R04957, EC 2.3.1.179). Catalysed by 3-oxoacyl-[acyl-carrier-protein] synthase II: fabF.
  Octanoyl-[acp] + Malonyl-[acyl-carrier protein] <=> 3-Oxodecanoyl-[acp]. Octanoyl-[acp] + Malonyl-[acyl-carrier protein] <=> 3-Oxodecanoyl-[acp] + CO2 + Acyl-carrier protein (R04960, EC 2.3.1.179). Catalysed by 3-oxoacyl-[acyl-carrier-protein] synthase II: fabF.
  Decanoyl-[acp] + Malonyl-[acyl-carrier protein] <=> 3-Oxododecanoyl-[acp]. Decanoyl-[acp] + Malonyl-[acyl-carrier protein] <=> 3-Oxododecanoyl-[acp] + CO2 + Acyl-carrier protein (R04963, EC 2.3.1.179). Catalysed by 3-oxoacyl-[acyl-carrier-protein] synthase II: fabF.
  Dodecanoyl-[acyl-carrier protein] + Malonyl-[acyl-carrier protein] <=> 3-Oxotetradecanoyl-[acp]. Dodecanoyl-[acyl-carrier protein] + Malonyl-[acyl-carrier protein] <=> 3-Oxotetradecanoyl-[acp] + CO2 + Acyl-carrier protein (R04726, EC 2.3.1.179). Catalysed by 3-oxoacyl-[acyl-carrier-protein] synthase II: fabF.
  Tetradecanoyl-[acp] + Malonyl-[acyl-carrier protein] <=> 3-Oxohexadecanoyl-[acp]. Tetradecanoyl-[acp] + Malonyl-[acyl-carrier protein] <=> 3-Oxohexadecanoyl-[acp] + CO2 + Acyl-carrier protein (R04968, EC 2.3.1.179). Catalysed by 3-oxoacyl-[acyl-carrier-protein] synthase II: fabF.
  Acetyl-CoA <=> Malonyl-CoA. ATP + Acetyl-CoA + HCO3- <=> ADP + Orthophosphate + Malonyl-CoA (R00742, EC 6.4.1.2). Catalysed by acetyl-CoA carboxylase, biotin carboxylase subunit: accC (T8I65_00245); acetyl-CoA carboxylase carboxyl transferase subunit beta: accD (T8I65_12745).
  (R)-Methylmalonyl-CoA <=> Succinyl-CoA (R00833, EC 5.4.99.2). Catalysed by methylmalonyl-CoA mutase: scpA (T8I65_11125).
  Fumarate <=> (S)-Malate. (S)-Malate <=> Fumarate + H2O (R01082, EC 4.2.1.2). Catalysed by fumarate hydratase, class II: fumC (T8I65_07135).
  Succinate <=> Succinyl-CoA. ATP + Succinate + CoA <=> ADP + Orthophosphate + Succinyl-CoA (R00405, EC 6.2.1.5). Catalysed by succinyl-CoA synthetase alpha subunit: sucD (T8I65_07335); succinyl-CoA synthetase beta subunit: sucC (T8I65_11400).
  D-Glyceraldehyde 3-phosphate + Glycerone phosphate <=> D-Fructose 1,6-bisphosphate. D-Fructose 1,6-bisphosphate <=> Glycerone phosphate + D-Glyceraldehyde 3-phosphate (R01068, EC 4.1.2.13). Catalysed by fructose-bisphosphate aldolase, class II: fbaA (T8I65_12740).
  D-Erythrose 4-phosphate + Glycerone phosphate <=> Sedoheptulose 1,7-bisphosphate. Sedoheptulose 1,7-bisphosphate <=> Glycerone phosphate + D-Erythrose 4-phosphate (R01829, EC 4.1.2.13). Catalysed by fructose-bisphosphate aldolase, class II: fbaA.
  D-Erythrose 4-phosphate + D-Fructose 6-phosphate <=> Sedoheptulose 7-phosphate + D-Glyceraldehyde 3-phosphate. Sedoheptulose 7-phosphate + D-Glyceraldehyde 3-phosphate <=> D-Erythrose 4-phosphate + D-Fructose 6-phosphate (R08575, EC 2.2.1.2). Catalysed by transaldolase: fsa (T8I65_04725).
  5'-Phosphoribosyl-N-formylglycinamide <=> 2-(Formamido)-N1-(5'-phosphoribosyl)acetamidine. ATP + 5'-Phosphoribosyl-N-formylglycinamide + L-Glutamine + H2O <=> ADP + Orthophosphate + 2-(Formamido)-N1-(5'-phosphoribosyl)acetamidine + L-Glutamate (R04463, EC 6.3.5.3). Catalysed by phosphoribosylformylglycinamidine synthase: purL (T8I65_10065).
  Phosphoenolpyruvate <=> Pyruvate. ATP + Pyruvate <=> ADP + Phosphoenolpyruvate (R00200, EC 2.7.1.40). Catalysed by pyruvate kinase: pyk (T8I65_00050).
  D-erythro-1-(Imidazol-4-yl)glycerol 3-phosphate <=> 3-(Imidazol-4-yl)-2-oxopropyl phosphate. D-erythro-1-(Imidazol-4-yl)glycerol 3-phosphate <=> 3-(Imidazol-4-yl)-2-oxopropyl phosphate + H2O (R03457, EC 4.2.1.19). Catalysed by imidazoleglycerol-phosphate dehydratase / histidinol-phosphatase: hisB (T8I65_07375).
  3-(Imidazol-4-yl)-2-oxopropyl phosphate <=> L-Histidinol phosphate. L-Histidinol phosphate + 2-Oxoglutarate <=> 3-(Imidazol-4-yl)-2-oxopropyl phosphate + L-Glutamate (R03243, EC 2.6.1.9). Catalysed by histidinol-phosphate aminotransferase: hisC (T8I65_07370).
  L-Histidinol phosphate <=> L-Histidinol. L-Histidinol phosphate + H2O <=> L-Histidinol + Orthophosphate (R03013, EC 3.1.3.15). Catalysed by imidazoleglycerol-phosphate dehydratase / histidinol-phosphatase: hisB.
  UDP-N-acetyl-alpha-D-glucosamine <=> UDP-3-O-(3-hydroxytetradecanoyl)-N-acetylglucosamine. (3R)-3-Hydroxytetradecanoyl-[acyl-carrier protein] + UDP-N-acetyl-alpha-D-glucosamine <=> Acyl-carrier protein + UDP-3-O-(3-hydroxytetradecanoyl)-N-acetylglucosamine (R04567, EC 2.3.1.129). Catalysed by UDP-N-acetylglucosamine acyltransferase: lpxA (T8I65_07305).
  UDP-2,3-bis(3-hydroxytetradecanoyl)glucosamine + Lipid X <=> Lipid A disaccharide. UDP-2,3-bis(3-hydroxytetradecanoyl)glucosamine + Lipid X <=> UDP + Lipid A disaccharide (R04606, EC 2.4.1.182). Catalysed by lipid-A-disaccharide synthase: lpxB (T8I65_02210).
  L-Glutamate <=> L-Glutamyl-tRNA(Glu). tRNA(Glu) + L-Glutamate + ATP <=> L-Glutamyl-tRNA(Glu) + Diphosphate + AMP (R05578, EC 6.1.1.17). Catalysed by glutamyl-tRNA synthetase: gltX (T8I65_00645).
  L-Glutamyl-tRNA(Glu) <=> (S)-4-Amino-5-oxopentanoate. L-Glutamyl-tRNA(Glu) + NADPH + H+ <=> (S)-4-Amino-5-oxopentanoate + tRNA(Glu) + NADP+ (R04109, EC 1.2.1.70). Catalysed by glutamyl-tRNA reductase: hemA (T8I65_01005).
  Malonyl-[acp] methyl ester <=> 3-Ketoglutaryl-[acp] methyl ester. Malonyl-[acp] methyl ester + Malonyl-[acyl-carrier protein] <=> 3-Ketoglutaryl-[acp] methyl ester + CO2 + Acyl-carrier protein (R10115, EC 2.3.1.179). Catalysed by 3-oxoacyl-[acyl-carrier-protein] synthase II: fabF.
  Glutaryl-[acp] methyl ester <=> 3-Ketopimeloyl-[acp] methyl ester. Glutaryl-[acp] methyl ester + Malonyl-[acyl-carrier protein] <=> 3-Ketopimeloyl-[acp] methyl ester + CO2 + Acyl-carrier protein (R10119, EC 2.3.1.179). Catalysed by 3-oxoacyl-[acyl-carrier-protein] synthase II: fabF.
  GTP <=> 2,5-Diamino-6-(5-phospho-D-ribosylamino)pyrimidin-4(3H)-one. GTP + 4 H2O <=> Formate + 2,5-Diamino-6-(5-phospho-D-ribosylamino)pyrimidin-4(3H)-one + 2 Orthophosphate (R00425, EC 3.5.4.25). Catalysed by 3,4-dihydroxy 2-butanone 4-phosphate synthase / GTP cyclohydrolase II: ribB (T8I65_05050).
  D-Ribulose 5-phosphate <=> L-3,4-Dihydroxybutan-2-one 4-phosphate. D-Ribulose 5-phosphate <=> L-3,4-Dihydroxybutan-2-one 4-phosphate + Formate (R07281, EC 4.1.99.12). Catalysed by 3,4-dihydroxy 2-butanone 4-phosphate synthase / GTP cyclohydrolase II: ribB.
  Thiamin monophosphate <=> Thiamin diphosphate. ATP + Thiamin monophosphate <=> ADP + Thiamin diphosphate (R00617, EC 2.7.4.16). Catalysed by thiamine-monophosphate kinase: thiL (T8I65_01495).
  L-Aspartate <=> 4-Phospho-L-aspartate. ATP + L-Aspartate <=> ADP + 4-Phospho-L-aspartate (R00480, EC 2.7.2.4). Catalysed by bifunctional aspartokinase / homoserine dehydrogenase 1: thrA (T8I65_05930).
  (2S,4S)-4-Hydroxy-2,3,4,5-tetrahydrodipicolinate <=> 2,3,4,5-Tetrahydrodipicolinate. 2,3,4,5-Tetrahydrodipicolinate + NAD+ + H2O <=> (2S,4S)-4-Hydroxy-2,3,4,5-tetrahydrodipicolinate + NADH + H+ (R04198, EC 1.17.1.8). Catalysed by 4-hydroxy-tetrahydrodipicolinate reductase: dapB (T8I65_11155).
  (2S,4S)-4-Hydroxy-2,3,4,5-tetrahydrodipicolinate <=> 2,3,4,5-Tetrahydrodipicolinate. 2,3,4,5-Tetrahydrodipicolinate + NADP+ + H2O <=> (2S,4S)-4-Hydroxy-2,3,4,5-tetrahydrodipicolinate + NADPH + H+ (R04199, EC 1.17.1.8). Catalysed by 4-hydroxy-tetrahydrodipicolinate reductase: dapB.
  L-Aspartate 4-semialdehyde <=> L-Homoserine. L-Homoserine + NAD+ <=> L-Aspartate 4-semialdehyde + NADH + H+ (R01773, EC 1.1.1.3). Catalysed by bifunctional aspartokinase / homoserine dehydrogenase 1: thrA.
  L-Aspartate 4-semialdehyde <=> L-Homoserine. L-Homoserine + NADP+ <=> L-Aspartate 4-semialdehyde + NADPH + H+ (R01775, EC 1.1.1.3). Catalysed by bifunctional aspartokinase / homoserine dehydrogenase 1: thrA.
  Enzyme N6-(dihydrolipoyl)lysine <=> Enzyme N6-(lipoyl)lysine. Enzyme N6-(dihydrolipoyl)lysine + NAD+ <=> Enzyme N6-(lipoyl)lysine + NADH + H+ (R07618, EC 1.8.1.4). Catalysed by dihydrolipoyl dehydrogenase: lpdA.
  L-Citrulline + L-Aspartate <=> N-(L-Arginino)succinate. ATP + L-Citrulline + L-Aspartate <=> AMP + Diphosphate + N-(L-Arginino)succinate (R01954, EC 6.3.4.5). Catalysed by argininosuccinate synthase: argG (T8I65_05350).
  3-Methyl-2-oxobutanoic acid <=> 2-Dehydropantoate. 5,10-Methylenetetrahydrofolate + 3-Methyl-2-oxobutanoic acid + H2O <=> Tetrahydrofolate + 2-Dehydropantoate (R01226, EC 2.1.2.11). Catalysed by 3-methyl-2-oxobutanoate hydroxymethyltransferase: panB (T8I65_05430).
  Acetate <=> Acetyl-CoA. ATP + Acetate + CoA <=> AMP + Diphosphate + Acetyl-CoA (R00235, EC 6.2.1.1). Catalysed by acetyl-CoA synthetase: acs (T8I65_06620).
  L-Glutamine <=> Carbamoyl phosphate. 2 ATP + L-Glutamine + HCO3- + H2O <=> 2 ADP + Orthophosphate + L-Glutamate + Carbamoyl phosphate (R00575, EC 6.3.5.5). Catalysed by carbamoyl-phosphate synthase large subunit: carB (T8I65_09965).
  Orotate + 5-Phospho-alpha-D-ribose 1-diphosphate <=> Orotidine 5'-phosphate. Orotidine 5'-phosphate + Diphosphate <=> Orotate + 5-Phospho-alpha-D-ribose 1-diphosphate (R01870, EC 2.4.2.10). Catalysed by orotate phosphoribosyltransferase: pyrE (T8I65_03425).
  Dethiobiotin <=> Biotin. Dethiobiotin + Sulfur donor + 2 S-Adenosyl-L-methionine + 2 e- + 2 H+ <=> Biotin + 2 L-Methionine + 2 5'-Deoxyadenosine (R01078, EC 2.8.1.6). Catalysed by biotin synthase: bioB (T8I65_14965).
  L-Threonine <=> 2-Oxobutanoate. L-Threonine <=> 2-Oxobutanoate + Ammonia (R00996, EC 4.3.1.19). Catalysed by threonine dehydratase: ilvA (T8I65_05340).
  UDP-N-acetyl-alpha-D-glucosamine <=> UDP-N-acetyl-3-(1-carboxyvinyl)-D-glucosamine. Phosphoenolpyruvate + UDP-N-acetyl-alpha-D-glucosamine <=> UDP-N-acetyl-3-(1-carboxyvinyl)-D-glucosamine + Orthophosphate (R00660, EC 2.5.1.7). Catalysed by UDP-N-acetylglucosamine 1-carboxyvinyltransferase: murA (T8I65_08830).
  2,4-Bis(acetamido)-2,4,6-trideoxy-beta-L-altropyranose <=> Pseudaminic acid. 2,4-Bis(acetamido)-2,4,6-trideoxy-beta-L-altropyranose + Phosphoenolpyruvate + H2O <=> Pseudaminic acid + Orthophosphate (R09841, EC 2.5.1.97). Catalysed by pseudaminic acid synthase: pseI (T8I65_05790).
  L-Tyrosine <=> 3-(4-Hydroxyphenyl)pyruvate. L-Tyrosine + 2-Oxoglutarate <=> 3-(4-Hydroxyphenyl)pyruvate + L-Glutamate (R00734, EC 2.6.1.9). Catalysed by histidinol-phosphate aminotransferase: hisC.
  L-Aspartate <=> beta-Alanine. L-Aspartate <=> beta-Alanine + CO2 (R00489, EC 4.1.1.11). Catalysed by aspartate 1-decarboxylase: panD (T8I65_15085).
  L-Serine <=> Pyruvate. L-Serine <=> Pyruvate + Ammonia (R00220, EC 4.3.1.19). Catalysed by threonine dehydratase: ilvA.
  GDP-mannose <=> GDP-4-dehydro-6-deoxy-D-mannose. GDP-mannose <=> GDP-4-dehydro-6-deoxy-D-mannose + H2O (R00888, EC 4.2.1.47). Catalysed by GDPmannose 4,6-dehydratase: gmd (T8I65_13895).
  Xanthosine 5'-phosphate <=> GMP. ATP + Xanthosine 5'-phosphate + Ammonia <=> AMP + Diphosphate + GMP (R01230, EC 6.3.5.2). Catalysed by GMP synthase (glutamine-hydrolysing): guaA (T8I65_04870).
  Xanthosine 5'-phosphate <=> GMP. ATP + Xanthosine 5'-phosphate + L-Glutamine + H2O <=> AMP + Diphosphate + GMP + L-Glutamate (R01231, EC 6.3.5.2). Catalysed by GMP synthase (glutamine-hydrolysing): guaA.
  UMP <=> UDP. ATP + UMP <=> ADP + UDP (R00158, EC 2.7.4.22). Catalysed by uridylate kinase: pyrH (T8I65_14135).
  Sulfate <=> Adenylyl sulfate. ATP + Sulfate <=> Diphosphate + Adenylyl sulfate (R00529, EC 2.7.7.4). Catalysed by sulfate adenylyltransferase subunit 2: cysD (T8I65_13035).
  UDP-alpha-D-galactose <=> UDP-glucose. UDP-glucose <=> UDP-alpha-D-galactose (R00291, EC 5.1.3.2). Catalysed by UDP-glucose 4-epimerase: galE (T8I65_08485).
  Phenylpyruvate <=> L-Phenylalanine. L-Phenylalanine + 2-Oxoglutarate <=> Phenylpyruvate + L-Glutamate (R00694, EC 2.6.1.9). Catalysed by histidinol-phosphate aminotransferase: hisC.
  2-Oxoadipate <=> Glutaryl-CoA. 2-Oxoadipate + CoA + NAD+ <=> Glutaryl-CoA + CO2 + NADH + H+ (R01933, EC 1.2.1.-). Catalysed by dihydrolipoyl dehydrogenase: lpdA.
  Malonyl-[acyl-carrier protein] + Hexadecanoyl-[acp] <=> 3-Oxostearoyl-[acp]. Hexadecanoyl-[acp] + Malonyl-[acyl-carrier protein] <=> 3-Oxostearoyl-[acp] + Acyl-carrier protein + CO2 (R07762, EC 2.3.1.179). Catalysed by 3-oxoacyl-[acyl-carrier-protein] synthase II: fabF.
  L-Glutamate <=> L-Glutamine. L-Glutamine + H2O <=> L-Glutamate + Ammonia (R00256, EC 6.3.5.5). Catalysed by carbamoyl-phosphate synthase large subunit: carB.
  Acetate <=> Acetyl adenylate. ATP + Acetate <=> Diphosphate + Acetyl adenylate (R00316, EC 6.2.1.1). Catalysed by acetyl-CoA synthetase: acs.
  Acetyl adenylate <=> Acetyl-CoA. Acetyl adenylate + CoA <=> AMP + Acetyl-CoA (R00236, EC 6.2.1.1). Catalysed by acetyl-CoA synthetase: acs.
  Pyruvate <=> Acetyl-CoA. Pyruvate + CoA + NAD+ <=> Acetyl-CoA + CO2 + NADH + H+ (R00209, EC 1.2.1.104). Catalysed by dihydrolipoyl dehydrogenase: lpdA.
  Phosphoenolpyruvate <=> Pyruvate. Nucleoside triphosphate + Pyruvate <=> NDP + Phosphoenolpyruvate (R02320, EC 2.7.1.40). Catalysed by pyruvate kinase: pyk.
  2-Oxoglutarate <=> Succinyl-CoA. 2-Oxoglutarate + CoA + NAD+ <=> Succinyl-CoA + CO2 + NADH + H+ (R08549, EC 1.2.1.105). Catalysed by dihydrolipoyl dehydrogenase: lpdA.
  Itaconate <=> Itaconyl-CoA. ATP + Itaconate + CoA <=> ADP + Orthophosphate + Itaconyl-CoA (R02404, EC 6.2.1.5). Catalysed by succinyl-CoA synthetase alpha subunit: sucD; succinyl-CoA synthetase beta subunit: sucC.
  GDP <=> GTP. GTP + Pyruvate <=> GDP + Phosphoenolpyruvate (R00430, EC 2.7.1.40). Catalysed by pyruvate kinase: pyk.
  dATP <=> dADP. dATP + Pyruvate <=> dADP + Phosphoenolpyruvate (R01138, EC 2.7.1.40). Catalysed by pyruvate kinase: pyk.
  D-Fructose 1-phosphate <=> Glycerone phosphate. D-Fructose 1-phosphate <=> Glycerone phosphate + D-Glyceraldehyde (R02568, EC 4.1.2.13). Catalysed by fructose-bisphosphate aldolase, class II: fbaA.
  CMP <=> Cytidine. ATP + Cytidine <=> ADP + CMP (R00513, EC 2.7.1.48). Catalysed by uridine kinase: udk (T8I65_11110).
  CMP <=> Cytidine. UTP + Cytidine <=> UDP + CMP (R00516). Catalysed by uridine kinase: udk.
  CMP <=> Cytidine. GTP + Cytidine <=> GDP + CMP (R00517, EC 2.7.1.48). Catalysed by uridine kinase: udk.
  CMP <=> Cytidine. dATP + Cytidine <=> dADP + CMP (R01548). Catalysed by uridine kinase: udk.
  CMP <=> Cytidine. dGTP + Cytidine <=> dGDP + CMP (R02091). Catalysed by uridine kinase: udk.
  CMP <=> Cytidine. dCTP + Cytidine <=> dCDP + CMP (R02371). Catalysed by uridine kinase: udk.
  CMP <=> Cytidine. dUTP + Cytidine <=> dUDP + CMP (R02372). Catalysed by uridine kinase: udk.
  UMP <=> Uridine. UTP + Uridine <=> UDP + UMP (R00967). Catalysed by uridine kinase: udk.
  UMP <=> Uridine. GTP + Uridine <=> GDP + UMP (R00968, EC 2.7.1.48). Catalysed by uridine kinase: udk.
  UMP <=> Uridine. ITP + Uridine <=> IDP + UMP (R00970). Catalysed by uridine kinase: udk.
  UMP <=> Uridine. dGTP + Uridine <=> dGDP + UMP (R01880). Catalysed by uridine kinase: udk.
  UMP <=> Uridine. dTTP + Uridine <=> dTDP + UMP (R02097). Catalysed by uridine kinase: udk.
  UMP <=> Uridine. dCTP + Uridine <=> dCDP + UMP (R02327). Catalysed by uridine kinase: udk.
  UMP <=> Uridine. dUTP + Uridine <=> dUDP + UMP (R02332). Catalysed by uridine kinase: udk.
  dGDP <=> dGTP. dGTP + Pyruvate <=> dGDP + Phosphoenolpyruvate (R01858, EC 2.7.1.40). Catalysed by pyruvate kinase: pyk.
  Propanoate <=> Propanoyl-CoA. ATP + Propanoate + CoA <=> AMP + Diphosphate + Propanoyl-CoA (R00925, EC 6.2.1.1). Catalysed by acetyl-CoA synthetase: acs.
  Carbamate <=> Carbamoyl phosphate. ATP + Carbamate <=> ADP + Carbamoyl phosphate (R01395, EC 6.3.5.5). Catalysed by carbamoyl-phosphate synthase large subunit: carB.
  Acyl-[acyl-carrier protein] + Malonyl-[acyl-carrier protein] <=> 3-Oxoacyl-[acyl-carrier protein] + CO2 + Acyl-carrier protein (R02768, EC 2.3.1.179). Catalysed by 3-oxoacyl-[acyl-carrier-protein] synthase II: fabF.

[Other genes on the map]
  atpA (T8I65_00825): F-type H+/Na+-transporting ATPase subunit alpha [K02111; EC 7.1.2.2, 7.2.2.1]
  atpD (T8I65_15060): F-type H+/Na+-transporting ATPase subunit beta [K02112; EC 7.1.2.2, 7.2.2.1]

[Modules complete in this genome]
  De novo purine biosynthesis, PRPP + glutamine => IMP (M00048)
  Isoleucine biosynthesis, threonine => 2-oxobutanoate => isoleucine (M00570)
  Lipoic acid biosynthesis, plants and bacteria, octanoyl-ACP => dihydrolipoyl-E2/H (M00881)
